agita_genomic (mishakula-group/Dechloromonas_agitata_GSM): adenosine nucleotides degradation I
Organism: an organism or community that the file does not name
15 reactions and 2 genes.

reaction | equation | compartment | EC | gene rule | PMID
NTD7: Adenosine 5'-monophosphate phosphohydrolase | H2O-c0 + AMP-c0 => Phosphate-c0 + Adenosine-c0 | cytosol | 3.1.3.5 | NZ_KI912532_1_2383182_2383916 | -
NTD4: Cytidine-5'-monophosphate phosphohydrolase | H2O-c0 + CMP-c0 => Phosphate-c0 + Cytidine-c0 | cytosol | 3.1.3.5 | NZ_KI912532_1_2383182_2383916 | -
NTD2: Uridine 5'-monophosphate phosphohydrolase | H2O-c0 + UMP-c0 => Phosphate-c0 + Uridine-c0 | cytosol | 3.1.3.5 | NZ_KI912532_1_2383182_2383916 | -
NTD11: Inosine 5'-monophosphate phosphohydrolase | H2O-c0 + IMP-c0 => Phosphate-c0 + Inosine-c0 | cytosol | 3.1.3.5 | NZ_KI912532_1_2383182_2383916 | -
IMPD: IMP:NAD+ oxidoreductase | H2O-c0 + NAD-c0 + IMP-c0 <=> H+-c0 + NADH-c0 + XMP-c0 | cytosol | 1.1.1.205, 1.2.1.14 | NZ_KI912532_1_2762509_2761061 | -
6TINS5MPOR: 6-thioinosine 5'-monophosphate:NAD+ oxidoreductase | H2O-c0 + NAD-c0 + 6-Thioinosine 5'-monophosphate-c0 <=> H+-c0 + NADH-c0 + 6-Thioxanthine 5'-monophosphate-c0 | cytosol | 1.1.1.205, 1.2.1.14 | NZ_KI912532_1_2762509_2761061 | -
NTD10: Xanthosine 5'-phosphate phosphohydrolase | H2O-c0 + XMP-c0 => Phosphate-c0 + Xanthosine-c0 | cytosol | 3.1.3.5 | NZ_KI912532_1_2383182_2383916 | -
GMP5N: Guanosine 5'-monophosphate phosphohydrolase | H2O-c0 + GMP-c0 => Phosphate-c0 + Guanosine-c0 | cytosol | 3.1.3.5 | NZ_KI912532_1_2383182_2383916 | -
NTD5: Thymidylate 5'-phosphohydrolase | H2O-c0 + dTMP-c0 => Phosphate-c0 + Thymidine-c0 | cytosol | 3.1.3.5 | NZ_KI912532_1_2383182_2383916 | -
NTD8: 2'-Deoxyguanosine 5'-monophosphate phosphohydrolase | H2O-c0 + dGMP-c0 => Phosphate-c0 + Deoxyguanosine-c0 | cytosol | 3.1.3.5 | NZ_KI912532_1_2383182_2383916 | -
NTD6: 2'-Deoxyadenosine 5'-monophosphate phosphohydrolase | H2O-c0 + dAMP-c0 => Phosphate-c0 + Deoxyadenosine-c0 | cytosol | 3.1.3.5 | NZ_KI912532_1_2383182_2383916 | -
NTD1: 2'-Deoxyuridine 5'-monophosphate phosphohydrolase | H2O-c0 + dUMP-c0 => Phosphate-c0 + Deoxyuridine-c0 | cytosol | 3.1.3.5 | NZ_KI912532_1_2383182_2383916 | -
NMNHYD: Nicotinamide ribonucleotide phosphohydrolase | H2O-c0 + Nicotinamide ribonucleotide-c0 => Phosphate-c0 + N-Ribosylnicotinamide-c0 | cytosol | 3.1.3.5 | NZ_KI912532_1_2383182_2383916 | -
NT5C: Nicotinate D-ribonucleotide phosphohydrolase | H2O-c0 + Nicotinate ribonucleotide-c0 => Phosphate-c0 + Nicotinate D-ribonucleoside-c0 | cytosol | 3.1.3.5 | NZ_KI912532_1_2383182_2383916 | -
rxn09010_c0: 5'-nucleotidase (dIMP) | H2O-c0 + dIMP-c0 => Phosphate-c0 + Deoxyinosine-c0 | cytosol | 3.1.3.5 | NZ_KI912532_1_2383182_2383916 | -

Genes: NZ_KI912532_1_2383182_2383916, NZ_KI912532_1_2762509_2761061